Generated by homology with MetaCyc database (JunGeng/Microbiota-D3): gluconeogenesis III
Organism: Lachnospiraceae bacterium
8 reactions and 9 genes.

1. 2,3-bisphosphoglycerate-dependent phosphoglycerate mutase, EC 5.4.2.11
   2-phospho-D-glycerate <-> 3-phospho-D-glycerate  (system)
   Genes: WP_009250998.1

2. phosphoglycerate kinase;3-phosphoglycerate kinase, EC 2.7.2.3
   ATP + 3-phospho-D-glycerate <-> ADP + 3-phospho-D-glyceroyl-phosphate  (system)
   Genes: WP_009252972.1

3. glyceraldehyde-3-phosphate dehydrogenase;NAD-dependent glyceraldehyde-3-phosphate dehydrogenase;NAD+-dependent glyceraldehyde-3-phosphate dehydrogenase;glyceraldehyde 3-phosphate dehydrogenase, EC 1.2.1.12
   D-glyceraldehyde 3-phosphate + NAD+ + phosphate <-> 3-phospho-D-glyceroyl-phosphate + NADH + H+  (system)
   Genes: WP_009252973.1

4. fructose-bisphosphate aldolase;fructose-1,6-bisphosphate aldolase;D-fructose-1,6-bisphosphate D-glyceraldehyde-3-phosphate-lyase (glycerone-phosphate-forming);fructose bisphosphate aldolase;D-fructose 1,6-bisphosphate aldolase, EC 4.1.2.13
   beta-D-fructose 1,6-bisphosphate <-> glycerone phosphate + D-glyceraldehyde 3-phosphate  (system)
   Genes: WP_009251554.1

5. triose phosphate isomerase;D-glyceraldehyde-3-phosphate aldose-ketose-isomerase;triosephosphate isomerase;triose-phosphate isomerase, EC 5.3.1.1
   D-glyceraldehyde 3-phosphate <-> glycerone phosphate  (system)
   Genes: WP_009252971.1 or WP_009252972.1

6. enolase;phosphoglycerate enolase;phosphopyruvate hydratase, EC 4.2.1.11
   2-phospho-D-glycerate <-> phosphoenolpyruvate + H2O  (system)
   Genes: WP_009251089.1 or WP_009252897.1

7. pyruvate carboxylase, EC 6.4.1.1
   ATP + hydrogencarbonate + pyruvate -> ADP + oxaloacetate + H+ + phosphate  (system)
   Genes: WP_009252125.1

8. phosphohexose isomerase;phosphoglucose isomerase;glucose-6-phosphate isomerase;Glucose-6-phosphate isomerase;glucose 6-phosphate isomerase, EC 5.3.1.9
   D-glucose-6-phosphate <-> beta-D-fructofuranose 6-phosphate  (system)
   Genes: WP_009256528.1